Nitrosococcus_oceani_ATCC_19707_SEED_model (yw595/SEED): Purine conversions
Organism: Nitrosococcus oceani ATCC 19707
16 reactions and 9 genes.

- H2O + dGMP → Phosphate + H+ + Deoxyguanosine in the cytosol. 2'-Deoxyguanosine 5'-monophosphate phosphohydrolase (EC 3.1.3.5), encoded by peg.1442.
- ATP + dAMP ⇌ ADP + dADP in the cytosol. ATP:AMP phosphotransferase (EC 2.7.4.3), encoded by peg.1629.
- H2O + dAMP → Phosphate + H+ + Deoxyadenosine in the cytosol. 2'-Deoxyadenosine 5'-monophosphate phosphohydrolase (EC 3.1.3.5), encoded by peg.1442.
- PRPP + HYXN → PPi + IMP in the cytosol. IMP:pyrophosphate phosphoribosyltransferase (EC 2.4.2.8), encoded by peg.1109.
- GTP + L-Aspartate + IMP → Phosphate + GDP + 2 H+ + Adenylosuccinate in the cytosol. IMP:L-aspartate ligase (GDP-forming) (EC 6.3.4.4), encoded by peg.2416.
- Adenylosuccinate ⇌ AMP + Fumarate in the cytosol. N6-(1,2-Dicarboxyethyl)AMP AMP-lyase (EC 4.3.2.2), encoded by peg.2672.
- H2O + NAD + IMP ⇌ NADH + H+ + XMP in the cytosol. IMP:NAD+ oxidoreductase (EC 1.1.1.205), encoded by peg.1199.
- H2O + ATP + L-Glutamine + XMP → PPi + AMP + L-Glutamate + H+ + GMP in the cytosol. Xanthosine-5'-phosphate:L-glutamine amido-ligase (AMP-forming) (EC 6.3.5.2), encoded by peg.36.
- H2O + GMP → Phosphate + H+ + Guanosine in the cytosol. Guanosine 5'-monophosphate phosphohydrolase (EC 3.1.3.5), encoded by peg.1442.
- H2O + XMP → Phosphate + H+ + Xanthosine in the cytosol. Xanthosine 5'-phosphate phosphohydrolase (EC 3.1.3.5), encoded by peg.1442.
- H2O + IMP → Phosphate + H+ + Inosine in the cytosol. Inosine 5'-monophosphate phosphohydrolase (EC 3.1.3.5), encoded by peg.1442.
- H2O + AMP → Phosphate + H+ + Adenosine in the cytosol. Adenosine 5'-monophosphate phosphohydrolase (EC 3.1.3.5), encoded by peg.1442.
- ATP + AMP ⇌ 2 ADP in the cytosol. ATP:AMP phosphotransferase (EC 2.7.4.3), encoded by peg.1629.
- ATP + GDP ⇌ ADP + GTP in the cytosol. ATP:nucleoside-diphosphate phosphatransferase (EC 2.7.4.6), encoded by peg.1051.
- PRPP + Guanine → PPi + GMP in the cytosol. GMP:pyrophosphate phosphoribosyltransferase (EC 2.4.2.7), encoded by peg.1109.
- PRPP + Adenine → PPi + AMP in the cytosol. AMP:pyrophosphate phosphoribosyltransferase (EC 2.4.2.8), encoded by peg.1168.